Fatty acid biosynthesis - Sinorhizobium meliloti 2011
KEGG pathway smel00061
Organism: Sinorhizobium meliloti 2011 (Prokaryotes > Bacteria > Alphaproteobacteria > Sinorhizobium)
The steps and any description are KEGG's general ones. This genome's genes are matched to them by orthology.
Class: Metabolism > Lipid metabolism

Fatty acid biosynthesis, elongation (module M00083, complete in this genome):
1. Acetyl-[acyl-carrier protein] + Malonyl-[acyl-carrier protein] => Acetoacetyl-[acp]. Acetyl-[acyl-carrier protein] + Malonyl-[acyl-carrier protein] <=> Acetoacetyl-[acp] + CO2 + Acyl-carrier protein (R04355, EC 2.3.1.179, 2.3.1.41). Catalysed by 3-oxoacyl-[acyl-carrier-protein] synthase I: fabB (SM2011_c00327); 3-oxoacyl-[acyl-carrier-protein] synthase II: SM2011_c04273, fabF2 (SM2011_c04275), fabF (SM2011_c00574).
2. Acetoacetyl-[acp] <=> (3R)-3-Hydroxybutanoyl-[acyl-carrier protein]. (3R)-3-Hydroxybutanoyl-[acyl-carrier protein] + NADP+ <=> Acetoacetyl-[acp] + NADPH + H+ (R04533, EC 1.1.1.100). Catalysed by 3-oxoacyl-[acyl-carrier protein] reductase: SM2011_c01157, SM2011_a0959, SM2011_b20493, SM2011_b21383, nodG (SM2011_a0854), SM2011_c02522, fabG (SM2011_c00572), SM2011_b20456, SM2011_c04391.
3. (3R)-3-Hydroxybutanoyl-[acyl-carrier protein] <=> But-2-enoyl-[acyl-carrier protein]. (3R)-3-Hydroxybutanoyl-[acyl-carrier protein] <=> But-2-enoyl-[acyl-carrier protein] + H2O (R04428, EC 4.2.1.59). Catalysed by 3-hydroxyacyl-[acyl-carrier protein] dehydratase / trans-2-decenoyl-[acyl-carrier protein] isomerase: fabA (SM2011_c00328); 3-hydroxyacyl-[acyl-carrier-protein] dehydratase: SM2011_c04277, fabZ (SM2011_c02092).
4. But-2-enoyl-[acyl-carrier protein] <=> Butyryl-[acp]. Butyryl-[acp] + NAD+ <=> But-2-enoyl-[acyl-carrier protein] + NADH + H+ (R04429, EC 1.3.1.9). Catalysed by enoyl-[acyl-carrier protein] reductase I: fabI2 (SM2011_c00326), fabI1 (SM2011_c00005). Alternatively: Butyryl-[acp] + NADP+ <=> But-2-enoyl-[acyl-carrier protein] + NADPH + H+ (R04430, EC 1.3.1.10). Catalysed by enoyl-[acyl-carrier protein] reductase I: fabI2, fabI1.
5. Butyryl-[acp] + Malonyl-[acyl-carrier protein] => 3-Oxohexanoyl-[acp]. Butyryl-[acp] + Malonyl-[acyl-carrier protein] <=> 3-Oxohexanoyl-[acp] + CO2 + Acyl-carrier protein (R04952, EC 2.3.1.179, 2.3.1.41). Catalysed by 3-oxoacyl-[acyl-carrier-protein] synthase I: fabB; 3-oxoacyl-[acyl-carrier-protein] synthase II: SM2011_c04273, fabF2, fabF.
6. 3-Oxohexanoyl-[acp] <=> (3R)-3-Hydroxyhexanoyl-[acyl-carrier protein]. (3R)-3-Hydroxyhexanoyl-[acyl-carrier protein] + NADP+ <=> 3-Oxohexanoyl-[acp] + NADPH + H+ (R04953, EC 1.1.1.100). Catalysed by 3-oxoacyl-[acyl-carrier protein] reductase: SM2011_c01157, SM2011_a0959, SM2011_b20493, SM2011_b21383, nodG, SM2011_c02522, fabG, SM2011_b20456, SM2011_c04391.
7. (3R)-3-Hydroxyhexanoyl-[acyl-carrier protein] <=> trans-Hex-2-enoyl-[acp]. (3R)-3-Hydroxyhexanoyl-[acyl-carrier protein] <=> trans-Hex-2-enoyl-[acp] + H2O (R04954, EC 4.2.1.59). Catalysed by 3-hydroxyacyl-[acyl-carrier protein] dehydratase / trans-2-decenoyl-[acyl-carrier protein] isomerase: fabA; 3-hydroxyacyl-[acyl-carrier-protein] dehydratase: SM2011_c04277, fabZ.
8. trans-Hex-2-enoyl-[acp] <=> Hexanoyl-[acp]. Hexanoyl-[acp] + NAD+ <=> trans-Hex-2-enoyl-[acp] + NADH + H+ (R04955, EC 1.3.1.9). Catalysed by enoyl-[acyl-carrier protein] reductase I: fabI2, fabI1. Alternatively: Hexanoyl-[acp] + NADP+ <=> trans-Hex-2-enoyl-[acp] + NADPH + H+ (R04956, EC 1.3.1.10). Catalysed by enoyl-[acyl-carrier protein] reductase I: fabI2, fabI1.
9. Hexanoyl-[acp] + Malonyl-[acyl-carrier protein] => 3-Oxooctanoyl-[acp]. Hexanoyl-[acp] + Malonyl-[acyl-carrier protein] <=> 3-Oxooctanoyl-[acp] + CO2 + Acyl-carrier protein (R04957, EC 2.3.1.179, 2.3.1.41). Catalysed by 3-oxoacyl-[acyl-carrier-protein] synthase I: fabB; 3-oxoacyl-[acyl-carrier-protein] synthase II: SM2011_c04273, fabF2, fabF.
10. 3-Oxooctanoyl-[acp] <=> (3R)-3-Hydroxyoctanoyl-[acyl-carrier protein]. (3R)-3-Hydroxyoctanoyl-[acyl-carrier protein] + NADP+ <=> 3-Oxooctanoyl-[acp] + NADPH + H+ (R04536, EC 1.1.1.100). Catalysed by 3-oxoacyl-[acyl-carrier protein] reductase: SM2011_c01157, SM2011_a0959, SM2011_b20493, SM2011_b21383, nodG, SM2011_c02522, fabG, SM2011_b20456, SM2011_c04391.
11. (3R)-3-Hydroxyoctanoyl-[acyl-carrier protein] <=> trans-Oct-2-enoyl-[acp]. (3R)-3-Hydroxyoctanoyl-[acyl-carrier protein] <=> trans-Oct-2-enoyl-[acp] + H2O (R04537, EC 4.2.1.59). Catalysed by 3-hydroxyacyl-[acyl-carrier protein] dehydratase / trans-2-decenoyl-[acyl-carrier protein] isomerase: fabA; 3-hydroxyacyl-[acyl-carrier-protein] dehydratase: SM2011_c04277, fabZ.
12. trans-Oct-2-enoyl-[acp] <=> Octanoyl-[acp]. Octanoyl-[acp] + NAD+ <=> trans-Oct-2-enoyl-[acp] + NADH + H+ (R04958, EC 1.3.1.9). Catalysed by enoyl-[acyl-carrier protein] reductase I: fabI2, fabI1. Alternatively: Octanoyl-[acp] + NADP+ <=> trans-Oct-2-enoyl-[acp] + NADPH + H+ (R04959, EC 1.3.1.10). Catalysed by enoyl-[acyl-carrier protein] reductase I: fabI2, fabI1.
13. Octanoyl-[acp] + Malonyl-[acyl-carrier protein] => 3-Oxodecanoyl-[acp]. Octanoyl-[acp] + Malonyl-[acyl-carrier protein] <=> 3-Oxodecanoyl-[acp] + CO2 + Acyl-carrier protein (R04960, EC 2.3.1.179, 2.3.1.41). Catalysed by 3-oxoacyl-[acyl-carrier-protein] synthase I: fabB; 3-oxoacyl-[acyl-carrier-protein] synthase II: SM2011_c04273, fabF2, fabF.
14. 3-Oxodecanoyl-[acp] <=> (3R)-3-Hydroxydecanoyl-[acyl-carrier protein]. (3R)-3-Hydroxydecanoyl-[acyl-carrier protein] + NADP+ <=> 3-Oxodecanoyl-[acp] + NADPH (R04534, EC 1.1.1.100). Catalysed by 3-oxoacyl-[acyl-carrier protein] reductase: SM2011_c01157, SM2011_a0959, SM2011_b20493, SM2011_b21383, nodG, SM2011_c02522, fabG, SM2011_b20456, SM2011_c04391.
15. (3R)-3-Hydroxydecanoyl-[acyl-carrier protein] <=> trans-Dec-2-enoyl-[acp]. (3R)-3-Hydroxydecanoyl-[acyl-carrier protein] <=> trans-Dec-2-enoyl-[acp] + H2O (R04535, EC 4.2.1.59). Catalysed by 3-hydroxyacyl-[acyl-carrier protein] dehydratase / trans-2-decenoyl-[acyl-carrier protein] isomerase: fabA; 3-hydroxyacyl-[acyl-carrier-protein] dehydratase: SM2011_c04277, fabZ.
16. trans-Dec-2-enoyl-[acp] <=> Decanoyl-[acp]. Decanoyl-[acp] + NAD+ <=> trans-Dec-2-enoyl-[acp] + NADH + H+ (R04961, EC 1.3.1.9). Catalysed by enoyl-[acyl-carrier protein] reductase I: fabI2, fabI1. Alternatively: Decanoyl-[acp] + NADP+ <=> trans-Dec-2-enoyl-[acp] + NADPH + H+ (R04962, EC 1.3.1.10). Catalysed by enoyl-[acyl-carrier protein] reductase I: fabI2, fabI1.
17. Decanoyl-[acp] + Malonyl-[acyl-carrier protein] => 3-Oxododecanoyl-[acp]. Decanoyl-[acp] + Malonyl-[acyl-carrier protein] <=> 3-Oxododecanoyl-[acp] + CO2 + Acyl-carrier protein (R04963, EC 2.3.1.179, 2.3.1.41). Catalysed by 3-oxoacyl-[acyl-carrier-protein] synthase I: fabB; 3-oxoacyl-[acyl-carrier-protein] synthase II: SM2011_c04273, fabF2, fabF.
18. 3-Oxododecanoyl-[acp] <=> (3R)-3-Hydroxydodecanoyl-[acyl-carrier protein]. (3R)-3-Hydroxydodecanoyl-[acyl-carrier protein] + NADP+ <=> 3-Oxododecanoyl-[acp] + NADPH + H+ (R04964, EC 1.1.1.100). Catalysed by 3-oxoacyl-[acyl-carrier protein] reductase: SM2011_c01157, SM2011_a0959, SM2011_b20493, SM2011_b21383, nodG, SM2011_c02522, fabG, SM2011_b20456, SM2011_c04391.
19. (3R)-3-Hydroxydodecanoyl-[acyl-carrier protein] <=> trans-Dodec-2-enoyl-[acp]. (3R)-3-Hydroxydodecanoyl-[acyl-carrier protein] <=> trans-Dodec-2-enoyl-[acp] + H2O (R04965, EC 4.2.1.59). Catalysed by 3-hydroxyacyl-[acyl-carrier protein] dehydratase / trans-2-decenoyl-[acyl-carrier protein] isomerase: fabA; 3-hydroxyacyl-[acyl-carrier-protein] dehydratase: SM2011_c04277, fabZ.
20. trans-Dodec-2-enoyl-[acp] <=> Dodecanoyl-[acyl-carrier protein]. Dodecanoyl-[acyl-carrier protein] + NAD+ <=> trans-Dodec-2-enoyl-[acp] + NADH + H+ (R04724, EC 1.3.1.9). Catalysed by enoyl-[acyl-carrier protein] reductase I: fabI2, fabI1. Alternatively: Dodecanoyl-[acyl-carrier protein] + NADP+ <=> trans-Dodec-2-enoyl-[acp] + NADPH + H+ (R04725, EC 1.3.1.10). Catalysed by enoyl-[acyl-carrier protein] reductase I: fabI2, fabI1.
21. Dodecanoyl-[acyl-carrier protein] + Malonyl-[acyl-carrier protein] => 3-Oxotetradecanoyl-[acp]. Dodecanoyl-[acyl-carrier protein] + Malonyl-[acyl-carrier protein] <=> 3-Oxotetradecanoyl-[acp] + CO2 + Acyl-carrier protein (R04726, EC 2.3.1.179, 2.3.1.41). Catalysed by 3-oxoacyl-[acyl-carrier-protein] synthase I: fabB; 3-oxoacyl-[acyl-carrier-protein] synthase II: SM2011_c04273, fabF2, fabF.
22. 3-Oxotetradecanoyl-[acp] <=> (3R)-3-Hydroxytetradecanoyl-[acyl-carrier protein]. (3R)-3-Hydroxytetradecanoyl-[acyl-carrier protein] + NADP+ <=> 3-Oxotetradecanoyl-[acp] + NADPH + H+ (R04566, EC 1.1.1.100). Catalysed by 3-oxoacyl-[acyl-carrier protein] reductase: SM2011_c01157, SM2011_a0959, SM2011_b20493, SM2011_b21383, nodG, SM2011_c02522, fabG, SM2011_b20456, SM2011_c04391.
23. (3R)-3-Hydroxytetradecanoyl-[acyl-carrier protein] <=> trans-Tetradec-2-enoyl-[acp]. (3R)-3-Hydroxytetradecanoyl-[acyl-carrier protein] <=> trans-Tetradec-2-enoyl-[acp] + H2O (R04568, EC 4.2.1.59). Catalysed by 3-hydroxyacyl-[acyl-carrier protein] dehydratase / trans-2-decenoyl-[acyl-carrier protein] isomerase: fabA; 3-hydroxyacyl-[acyl-carrier-protein] dehydratase: SM2011_c04277, fabZ.
24. trans-Tetradec-2-enoyl-[acp] <=> Tetradecanoyl-[acp]. Tetradecanoyl-[acp] + NAD+ <=> trans-Tetradec-2-enoyl-[acp] + NADH + H+ (R04966, EC 1.3.1.9). Catalysed by enoyl-[acyl-carrier protein] reductase I: fabI2, fabI1. Alternatively: Tetradecanoyl-[acp] + NADP+ <=> trans-Tetradec-2-enoyl-[acp] + NADPH + H+ (R04967, EC 1.3.1.10). Catalysed by enoyl-[acyl-carrier protein] reductase I: fabI2, fabI1.
25. Tetradecanoyl-[acp] + Malonyl-[acyl-carrier protein] => 3-Oxohexadecanoyl-[acp]. Tetradecanoyl-[acp] + Malonyl-[acyl-carrier protein] <=> 3-Oxohexadecanoyl-[acp] + CO2 + Acyl-carrier protein (R04968, EC 2.3.1.179, 2.3.1.41). Catalysed by 3-oxoacyl-[acyl-carrier-protein] synthase I: fabB; 3-oxoacyl-[acyl-carrier-protein] synthase II: SM2011_c04273, fabF2, fabF.
26. 3-Oxohexadecanoyl-[acp] <=> (3R)-3-Hydroxypalmitoyl-[acyl-carrier protein]. (3R)-3-Hydroxypalmitoyl-[acyl-carrier protein] + NADP+ <=> 3-Oxohexadecanoyl-[acp] + NADPH + H+ (R04543, EC 1.1.1.100). Catalysed by 3-oxoacyl-[acyl-carrier protein] reductase: SM2011_c01157, SM2011_a0959, SM2011_b20493, SM2011_b21383, nodG, SM2011_c02522, fabG, SM2011_b20456, SM2011_c04391.
27. (3R)-3-Hydroxypalmitoyl-[acyl-carrier protein] <=> trans-Hexadec-2-enoyl-[acp]. (3R)-3-Hydroxypalmitoyl-[acyl-carrier protein] <=> trans-Hexadec-2-enoyl-[acp] + H2O (R04544, EC 4.2.1.59). Catalysed by 3-hydroxyacyl-[acyl-carrier protein] dehydratase / trans-2-decenoyl-[acyl-carrier protein] isomerase: fabA; 3-hydroxyacyl-[acyl-carrier-protein] dehydratase: SM2011_c04277, fabZ.
28. trans-Hexadec-2-enoyl-[acp] <=> Hexadecanoyl-[acp]. Hexadecanoyl-[acp] + NAD+ <=> trans-Hexadec-2-enoyl-[acp] + NADH + H+ (R04969, EC 1.3.1.9). Catalysed by enoyl-[acyl-carrier protein] reductase I: fabI2, fabI1. Alternatively: Hexadecanoyl-[acp] + NADP+ <=> trans-Hexadec-2-enoyl-[acp] + NADPH + H+ (R04970, EC 1.3.1.10). Catalysed by enoyl-[acyl-carrier protein] reductase I: fabI2, fabI1.

Fatty acid biosynthesis, initiation (module M00082, complete in this genome):
1. Acetyl-CoA <=> Malonyl-CoA. ATP + Acetyl-CoA + HCO3- <=> ADP + Orthophosphate + Malonyl-CoA (R00742, EC 6.4.1.2). Catalysed by acetyl-CoA carboxylase, biotin carboxylase subunit: accC (SM2011_c01345); acetyl-CoA carboxylase carboxyl transferase subunit alpha: accA (SM2011_c00690); acetyl-CoA carboxylase carboxyl transferase subunit beta: accD (SM2011_c02764); acetyl-CoA carboxylase biotin carboxyl carrier protein: accB (SM2011_c01344).
2. Malonyl-CoA => Malonyl-[acyl-carrier protein]. Malonyl-CoA + Acyl-carrier protein <=> CoA + Malonyl-[acyl-carrier protein] (R01626, EC 2.3.1.39). Catalysed by [acyl-carrier-protein] S-malonyltransferase: fabD (SM2011_c00571).
3. From the substrate of step 1: Acetyl-CoA => Acetyl-[acyl-carrier protein]. Reaction R01624. No gene is listed for this step.
4. Acetyl-[acyl-carrier protein] + Malonyl-[acyl-carrier protein] => Acetoacetyl-[acp]. Reaction R04355 (fabB, SM2011_c04273, fabF2, fabF), as in step 1 of module M00083.
Alternative to steps 3-4: Acetyl-CoA + Malonyl-[acyl-carrier protein] => Acetoacetyl-[acp]. Acetyl-CoA + Malonyl-[acyl-carrier protein] <=> Acetoacetyl-[acp] + CoA + CO2 (R10707, EC 2.3.1.180). Catalysed by 3-oxoacyl-[acyl-carrier-protein] synthase III: fabH (SM2011_c01785).

Further reactions:
Hexadecanoic acid => Palmitoyl-CoA. ATP + Hexadecanoic acid + CoA <=> AMP + Palmitoyl-CoA + Diphosphate (R01280, EC 6.2.1.3). Catalysed by long-chain-fatty-acid---CoA ligase: fadD (SM2011_c02162), SM2011_b20650.
Acyl-[acyl-carrier protein] + Malonyl-[acyl-carrier protein] => 3-Oxoacyl-[acyl-carrier protein]. Acyl-[acyl-carrier protein] + Malonyl-[acyl-carrier protein] <=> 3-Oxoacyl-[acyl-carrier protein] + CO2 + Acyl-carrier protein (R02768, EC 2.3.1.179, 2.3.1.41). Catalysed by 3-oxoacyl-[acyl-carrier-protein] synthase I: fabB; 3-oxoacyl-[acyl-carrier-protein] synthase II: SM2011_c04273, fabF2, fabF.
3-Oxoacyl-[acyl-carrier protein] <=> (3R)-3-Hydroxyacyl-[acyl-carrier protein]. (3R)-3-Hydroxyacyl-[acyl-carrier protein] + NADP+ <=> 3-Oxoacyl-[acyl-carrier protein] + NADPH + H+ (R02767, EC 1.1.1.100). Catalysed by 3-oxoacyl-[acyl-carrier protein] reductase: SM2011_c01157, SM2011_a0959, SM2011_b20493, SM2011_b21383, nodG, SM2011_c02522, fabG, SM2011_b20456, SM2011_c04391.
(3R)-3-Hydroxyacyl-[acyl-carrier protein] <=> trans-2,3-Dehydroacyl-[acyl-carrier protein]. (3R)-3-Hydroxyacyl-[acyl-carrier protein] <=> trans-2,3-Dehydroacyl-[acyl-carrier protein] + H2O (R10208, EC 4.2.1.59). Catalysed by 3-hydroxyacyl-[acyl-carrier protein] dehydratase / trans-2-decenoyl-[acyl-carrier protein] isomerase: fabA; 3-hydroxyacyl-[acyl-carrier-protein] dehydratase: SM2011_c04277, fabZ.
trans-2,3-Dehydroacyl-[acyl-carrier protein] <=> Acyl-[acyl-carrier protein]. Acyl-[acyl-carrier protein] + NAD+ <=> trans-2,3-Dehydroacyl-[acyl-carrier protein] + NADH + H+ (R01403, EC 1.3.1.9). Catalysed by enoyl-[acyl-carrier protein] reductase I: fabI2, fabI1.
trans-2,3-Dehydroacyl-[acyl-carrier protein] <=> Acyl-[acyl-carrier protein]. Acyl-[acyl-carrier protein] + NADP+ <=> trans-2,3-Dehydroacyl-[acyl-carrier protein] + NADPH + H+ (R01404, EC 1.3.1.10). Catalysed by enoyl-[acyl-carrier protein] reductase I: fabI2, fabI1.
Hexadecanoyl-[acp] + Malonyl-[acyl-carrier protein] => 3-Oxostearoyl-[acp]. Hexadecanoyl-[acp] + Malonyl-[acyl-carrier protein] <=> 3-Oxostearoyl-[acp] + Acyl-carrier protein + CO2 (R07762, EC 2.3.1.179, 2.3.1.41). Catalysed by 3-oxoacyl-[acyl-carrier-protein] synthase I: fabB; 3-oxoacyl-[acyl-carrier-protein] synthase II: SM2011_c04273, fabF2, fabF.
3-Oxostearoyl-[acp] <=> (3R)-3-Hydroxyoctadecanoyl-[acyl-carrier protein]. 3-Oxostearoyl-[acp] + NADPH + H+ <=> (3R)-3-Hydroxyoctadecanoyl-[acyl-carrier protein] + NADP+ (R07763, EC 1.1.1.100). Catalysed by 3-oxoacyl-[acyl-carrier protein] reductase: SM2011_c01157, SM2011_a0959, SM2011_b20493, SM2011_b21383, nodG, SM2011_c02522, fabG, SM2011_b20456, SM2011_c04391.
(3R)-3-Hydroxyoctadecanoyl-[acyl-carrier protein] <=> (2E)-Octadecenoyl-[acp]. (3R)-3-Hydroxyoctadecanoyl-[acyl-carrier protein] <=> (2E)-Octadecenoyl-[acp] + H2O (R07764, EC 2.3.1.-, 4.2.1.-). Catalysed by 3-hydroxyacyl-[acyl-carrier-protein] dehydratase: SM2011_c04277, fabZ.
(2E)-Octadecenoyl-[acp] <=> Octadecanoyl-[acyl-carrier protein]. (2E)-Octadecenoyl-[acp] + NADH + H+ <=> Octadecanoyl-[acyl-carrier protein] + NAD+ (R07765, EC 1.3.1.9). Catalysed by enoyl-[acyl-carrier protein] reductase I: fabI2, fabI1.
trans-Dec-2-enoyl-[acp] <=> cis-Dec-3-enoyl-[acp] (R07639, EC 5.3.3.14). Catalysed by 3-hydroxyacyl-[acyl-carrier protein] dehydratase / trans-2-decenoyl-[acyl-carrier protein] isomerase: fabA.
Long-chain fatty acid => Long-chain acyl-CoA. ATP + Long-chain fatty acid + CoA <=> AMP + Diphosphate + Long-chain acyl-CoA (R00390, EC 6.2.1.3). Catalysed by long-chain-fatty-acid---CoA ligase: fadD, SM2011_b20650.

Other genes on the map:
SM2011_b22009: Acyl carrier protein (ACP) [K02078]
acpP (SM2011_c00573): Acyl carrier protein [K02078]

Modules complete in this genome:
beta-Oxidation, acyl-CoA synthesis (M00086)
Fatty acid biosynthesis, initiation (M00082)
Fatty acid biosynthesis, elongation (M00083)
